One subsystem of Serinicoccus-marinus (paromita98/RECONSTRUCTION-OF-GENOME-SCALE-METABOLIC-MODEL), a genome-scale metabolic model of Serinicoccus marinus: 26 reactions and 3 genes.

- NAD + Glycerol <-> H+ + NADH + D-Glyceraldehyde in the cytosol. Glycerol:NAD+ oxidoreductase (EC 1.1.1.21, 1.1.1.139), encoded by NZ_CP043808_1_1669640_1670455 or NZ_CP043808_1_2818949_2818134.
- NADP + Glycerol <-> H+ + NADPH + D-Glyceraldehyde in the cytosol. Glycerol:NADP+ oxidoreductase (EC 1.1.1.2), encoded by NZ_CP043808_1_1669640_1670455 or NZ_CP043808_1_2818949_2818134 or NZ_CP043808_1_991142_992146.
- NADP + Xylitol <-> H+ + NADPH + Xylose in the cytosol. Xylitol:NADP+ oxidoreductase (EC 1.1.1.21, 1.1.1.139), encoded by NZ_CP043808_1_1669640_1670455 or NZ_CP043808_1_2818949_2818134.
- NAD + L-Lyxitol <-> H+ + NADH + L-Arabinose in the cytosol. L-Arabitol:NAD+ 1-oxidoreductase (EC 1.1.1.21, 1.1.1.139), encoded by NZ_CP043808_1_1669640_1670455 or NZ_CP043808_1_2818949_2818134.
- NADP + L-Lyxitol <-> H+ + NADPH + L-Arabinose in the cytosol. L-Arabitol:NADP+ 1-oxidoreductase (EC 1.1.1.21, 1.1.1.139), encoded by NZ_CP043808_1_1669640_1670455 or NZ_CP043808_1_2818949_2818134.
- NADP + Sorbitol <-> H+ + D-Glucose + NADPH in the cytosol. D-Glucitol:NADP+ 1-oxidoreductase (EC 1.1.1.21, 1.1.1.139), encoded by NZ_CP043808_1_1669640_1670455 or NZ_CP043808_1_2818949_2818134.
- NADP + 1,2-Propanediol <-> H+ + NADPH + Lactaldehyde in the cytosol. Propane-1,2-diol:NAD+ 1-oxidoreductase (EC 1.1.1.55), encoded by NZ_CP043808_1_1669640_1670455 or NZ_CP043808_1_2818949_2818134 or NZ_CP043808_1_991142_992146.
- NAD + Lactaldehyde <-> H+ + NADH + 2-Oxopropanal in the cytosol. Lactaldehyde:NAD+ 1-oxidoreductase (EC 1.1.1.21, 1.1.1.139), encoded by NZ_CP043808_1_1669640_1670455 or NZ_CP043808_1_2818949_2818134.
- NAD + D-Lactaldehyde <-> H+ + NADH + 2-Oxopropanal in the cytosol. (R)-Lactaldehyde:NAD+ oxidoreductase (EC 1.1.1.21, 1.1.1.139), encoded by NZ_CP043808_1_2818949_2818134.
- NAD + L-Lactaldehyde <-> H+ + NADH + 2-Oxopropanal in the cytosol. Lactaldehyde:NAD+ 1-oxidoreductase (EC 1.1.1.21, 1.1.1.139), encoded by NZ_CP043808_1_1669640_1670455 or NZ_CP043808_1_2818949_2818134.
- NAD + Alditol <-> H+ + NADH + Aldose in the cytosol. Alditol:NAD+ 1-oxidoreductase (EC 1.1.1.21, 1.1.1.139), encoded by NZ_CP043808_1_1669640_1670455 or NZ_CP043808_1_2818949_2818134.
- NADP + Alditol <-> H+ + NADPH + Aldose in the cytosol. Alditol:NADP+ 1-oxidoreductase (EC 1.1.1.21, 1.1.1.139), encoded by NZ_CP043808_1_1669640_1670455 or NZ_CP043808_1_2818949_2818134.
- H+ + NADH + Galactose <-> NAD + Dulcose in the cytosol. galactitol:NAD+ 1-oxidoreductase (EC 1.1.1.21, 1.1.1.139), encoded by NZ_CP043808_1_1669640_1670455 or NZ_CP043808_1_2818949_2818134.
- H+ + NADPH + Galactose <-> NADP + Dulcose in the cytosol. galactitol:NADP+ 1-oxidoreductase (EC 1.1.1.21, 1.1.1.139), encoded by NZ_CP043808_1_1669640_1670455 or NZ_CP043808_1_2818949_2818134.
- H+ + NADH + beta D-Galactose <-> NAD + Dulcose in the cytosol. galactitol:NAD+ 1-oxidoreductase (EC 1.1.1.21, 1.1.1.139), encoded by NZ_CP043808_1_1669640_1670455 or NZ_CP043808_1_2818949_2818134.
- H+ + NADH + alpha-D-Galactose <-> NAD + Dulcose in the cytosol. galactitol:NAD+ 1-oxidoreductase (EC 1.1.1.21, 1.1.1.139), encoded by NZ_CP043808_1_1669640_1670455 or NZ_CP043808_1_2818949_2818134.
- H+ + NADPH + beta D-Galactose <-> NADP + Dulcose in the cytosol. galactitol:NADP+ 1-oxidoreductase (EC 1.1.1.21, 1.1.1.139), encoded by NZ_CP043808_1_1669640_1670455 or NZ_CP043808_1_2818949_2818134.
- H+ + NADPH + alpha-D-Galactose <-> NADP + Dulcose in the cytosol. galactitol:NADP+ 1-oxidoreductase (EC 1.1.1.21, 1.1.1.139), encoded by NZ_CP043808_1_1669640_1670455 or NZ_CP043808_1_2818949_2818134.
- NADP + Xylitol <-> H+ + NADPH + alpha-D-Xylose in the cytosol. xylitol:NADP+ oxidoreductase (EC 1.1.1.21, 1.1.1.139), encoded by NZ_CP043808_1_1669640_1670455 or NZ_CP043808_1_2818949_2818134.
- NADP + Xylitol <-> H+ + NADPH + beta-D-Xylose in the cytosol. xylitol:NADP+ oxidoreductase (EC 1.1.1.21, 1.1.1.139), encoded by NZ_CP043808_1_1669640_1670455 or NZ_CP043808_1_2818949_2818134.
- NAD + L-Lyxitol <-> H+ + NADH + beta-L-Arabinose in the cytosol. L-Arabitol:NAD+ 1-oxidoreductase (EC 1.1.1.21, 1.1.1.139), encoded by NZ_CP043808_1_1669640_1670455 or NZ_CP043808_1_2818949_2818134.
- NADP + L-Lyxitol <-> H+ + NADPH + beta-L-Arabinose in the cytosol. L-Arabitol:NADP+ 1-oxidoreductase (EC 1.1.1.21, 1.1.1.139), encoded by NZ_CP043808_1_1669640_1670455 or NZ_CP043808_1_2818949_2818134.
- NAD + L-Lyxitol <-> H+ + NADH + alpha-L-Arabinose in the cytosol. L-Arabitol:NAD+ 1-oxidoreductase (EC 1.1.1.21, 1.1.1.139), encoded by NZ_CP043808_1_1669640_1670455 or NZ_CP043808_1_2818949_2818134.
- NADP + L-Lyxitol <-> H+ + NADPH + alpha-L-Arabinose in the cytosol. L-Arabitol:NADP+ 1-oxidoreductase (EC 1.1.1.21, 1.1.1.139), encoded by NZ_CP043808_1_1669640_1670455 or NZ_CP043808_1_2818949_2818134.
- NADP + (2S)-propane-1,2-diol <-> H+ + NADPH + L-Lactaldehyde in the cytosol. Propane-1,2-diol:NAD+ 1-oxidoreductase (EC 1.1.1.55), encoded by NZ_CP043808_1_1669640_1670455 or NZ_CP043808_1_2818949_2818134 or NZ_CP043808_1_991142_992146.
- NADP + (R)-1,2-Propanediol <-> H+ + NADPH + D-Lactaldehyde in the cytosol. Propane-1,2-diol:NAD+ 1-oxidoreductase (EC 1.1.1.21, 1.1.1.139), encoded by NZ_CP043808_1_1669640_1670455 or NZ_CP043808_1_2818949_2818134.

Genes: NZ_CP043808_1_1669640_1670455, NZ_CP043808_1_2818949_2818134, NZ_CP043808_1_991142_992146

Subsystem: methylglyoxal degradation III